One subsystem of bin22.fa_assembly.RAST.mdl (vicru93/Community-scale-metabolic-modelling-in-AD), a genome-scale metabolic model of an organism or community that the file does not name: 4 reactions and 4 genes.
The model file names no subsystems; reactions are grouped by the subsystem or pathway that their identifiers have in BiGG, VMH, KEGG or MetaCyc, so a group may be only a fragment of its pathway.

1. S-(hydroxymethyl)glutathione synthase, EC 4.4.1.22
   GSH + Formaldehyde <=> S-(Hydroxymethyl)glutathione  (cytosol)
   Rhea 22491, 22489; KEGG R06982; MetaNetX MNXR99239

2. D-fructose-1,6-bisphosphate D-glyceraldehyde-3-phosphate-lyase (glycerone-phosphate-forming), EC 4.1.2.13
   Glycerone-phosphate + Glyceraldehyde3-phosphate => D-fructose-1,6-bisphosphate  (cytosol)
   Rhea 14732; KEGG R01068; MetaNetX MNXR99459

3. D-Fructose-1,6-bisphosphate 1-phosphohydrolase, EC 3.1.3.11
   H2O + D-fructose-1,6-bisphosphate => Phosphate + D-fructose-6-phosphate  (cytosol)
   Genes: bin22.fa_assembly.RAST.CDS.1857_mRNA and bin22.fa_assembly.RAST.CDS.1857
   Rhea 11065, 11067; KEGG R00762; MetaNetX MNXR138346

4. ATP:D-fructose-6-phosphate 1-phosphotransferase, EC 2.7.1.11
   ATP + D-fructose-6-phosphate => ADP + H+ + D-fructose-1,6-bisphosphate  (cytosol)
   Genes: bin22.fa_assembly.RAST.CDS.2290_mRNA and bin22.fa_assembly.RAST.CDS.2290
   Rhea 16112; KEGG R00756; MetaNetX MNXR138694

Genes: bin22.fa_assembly.RAST.CDS.2290_mRNA, bin22.fa_assembly.RAST.CDS.2290, bin22.fa_assembly.RAST.CDS.1857_mRNA, bin22.fa_assembly.RAST.CDS.1857

Subsystem: Methane metabolism